EMBL GEMs Oscillatoria nigro viridis PCC 7112: Aromatic Compound degradation
Organism: Oscillatoria nigro viridis PCC 7112
5 reactions.
The model file names no subsystems; reactions are grouped by the subsystem or pathway that their identifiers have in BiGG, VMH, KEGG or MetaCyc, so a group may be only a fragment of its pathway.

1. Benzylsuccinyl-CoA dehydrogenase
   Flavin adenine dinucleotide reduced + E-Phenylitaconyl-CoA => Flavin adenine dinucleotide oxidized + Benzylsuccinyl-CoA  (cytosol)

2. Benzylsuccinate CoA-transferase, EC 2.8.3.15
   Succinyl-CoA + Benzylsuccinate <=> Succinate + Benzylsuccinyl-CoA  (cytosol)

3. Benzylsuccinate synthase, EC 4.1.99.11
   Fumarate + Toluene <=> Benzylsuccinate  (cytosol)

4. Phenylitaconyl-CoA hydratase, EC 4.2.1.-
   H2O + E-Phenylitaconyl-CoA <=> (Hydroxymethylphenyl)succinyl-CoA  (cytosol)

5. 2-[hydroxy(phenyl)methyl]-succinyl-CoA dehydrogenase
   Nicotinamide adenine dinucleotide + (Hydroxymethylphenyl)succinyl-CoA <=> H+ + Nicotinamide adenine dinucleotide - reduced + O-Succinylbenzoyl-CoA  (cytosol)